# De Novo Triacylglycerol Biosynthesis TG(20:1(11Z)/22:6(4Z,7Z,10Z,13Z,16Z,19Z)/20:3(8Z,11Z,14Z)) (SMP0034503, PW035405)

Organism: Homo sapiens
Category: Metabolic

## Reactions and transport
1. NADH + Dihydroxyacetone phosphate + Hydrogen Ion => NAD + Glycerol 3-phosphate; enzyme: Glycerol-3-phosphate dehydrogenase [NAD(+)], cytoplasmic (GPD1)
2. Gondoyl-CoA + Glycerol 3-phosphate => Coenzyme A + LPA(20:1(11Z)/0:0); enzyme: Glycerol-3-phosphate acyltransferase 1, mitochondrial (GPAM)
3. Docosahexaenoyl-CoA + LPA(20:1(11Z)/0:0) => Coenzyme A + PA(20:1(11Z)/22:6(4Z,7Z,10Z,13Z,16Z,19Z)); enzyme: 1-acyl-sn-glycerol-3-phosphate acyltransferase alpha (AGPAT1)
4. Water + PA(20:1(11Z)/22:6(4Z,7Z,10Z,13Z,16Z,19Z)) => DG(20:1(11Z)/22:6(4Z,7Z,10Z,13Z,16Z,19Z)/0:0) + Phosphate; enzyme: Phosphatidate phosphatase LPIN1 (LPIN1)
5. DG(20:1(11Z)/22:6(4Z,7Z,10Z,13Z,16Z,19Z)/0:0) + Dihomo-gamma-Linolenoyl-CoA => Coenzyme A + TG(20:1(11Z)/22:6(4Z,7Z,10Z,13Z,16Z,19Z)/20:3(8Z,11Z,14Z)); enzyme: Diacylglycerol O-acyltransferase 1 (DGAT1)

## Linked pathways
Glycolysis via Dihydroxyacetone phosphate

## Proteins
Glycerol-3-phosphate acyltransferase 1, mitochondrial (GPAM, Q9HCL2); Glycerol-3-phosphate dehydrogenase [NAD(+)], cytoplasmic (GPD1, P21695); 1-acyl-sn-glycerol-3-phosphate acyltransferase alpha (AGPAT1, Q99943); Diacylglycerol O-acyltransferase 1 (DGAT1, O75907); Phosphatidate phosphatase LPIN1 (LPIN1, Q14693)

## Metabolites
Coenzyme A; DG(20:1(11Z)/22:6(4Z,7Z,10Z,13Z,16Z,19Z)/0:0); Dihomo-gamma-Linolenoyl-CoA; Dihydroxyacetone phosphate; Docosahexaenoyl-CoA; Glycerol 3-phosphate; Gondoyl-CoA; Hydrogen Ion; LPA(20:1(11Z)/0:0); NAD; NADH; PA(20:1(11Z)/22:6(4Z,7Z,10Z,13Z,16Z,19Z)); Phosphate; TG(20:1(11Z)/22:6(4Z,7Z,10Z,13Z,16Z,19Z)/20:3(8Z,11Z,14Z)); Water

## Summary
A triglyceride (TG, triacylglycerol, TAG, or triacylglyceride) is an ester derived from glycerol and three fatty acids. Triglycerides are the main constituents of body fat in humans and other animals, as well as vegetable fat. They are also present in the blood to enable the bidirectional transference of adipose fat and blood glucose from the liver, and are a major component of human skin oils. (Wikipedia) De novo biosynthesis of triglycerides is also known as the phosphatidic acid pathway, and it is mainly associated with the liver and adipose tissue. All membrane-localized enzymes are coloured dark green in the image. First, dihydroxyacetone phosphate (or glycerone phosphate) from glycolysis is used by the cytosolic enzyme glycerol-3-phosphate dehydrogenase [NAD(+)] to synthesize sn-glycerol 3-phosphate. Second, the mitochondrial outer membrane enzyme glycerol-3-phosphate acyltransferase esterifies an acyl-group to the sn-1 position of sn-glycerol 3-phosphate to form 1-acyl-sn-glycerol 3-phosphate (lysophosphatidic acid or LPA). The next three steps are localized to the endoplasmic reticulum membrane. The enzyme 1-acyl-sn-glycerol-3-phosphate acyltransferase converts LPA into phosphatidic acid (1,2-diacyl-sn-glycerol 3-phosphate) by esterifying an acyl-group to the sn-2 position of the glycerol backbone. Next, magnesium-dependent phosphatidate phosphatase catalyzes the conversion of phosphatidic acid into diacylglycerol. Last, the enzyme diacylglycerol O-acyltransferase synthesizes triacylglycerol from diacylglycerol and a fatty acyl-CoA.

## References
PMID 18238778, PMID 21873652, PMID 16214399, PMID 8944226, PMID 24549054, PMID 7772607, PMID 14702039, PMID 17974005